# Nitrogen cycle - Corynebacterium rhinophilum
KEGG pathway crhn01310
Organism: Corynebacterium rhinophilum (Prokaryotes > Bacteria > Actinomycetota > Corynebacterium)
The steps and any description are KEGG's general ones. This genome's genes are matched to them by orthology.
Only part of this genome's gene assignments is listed here.
Class: Pathway map

This map is essentially the same as map00910 Nitrogen metabolism, but an emphasis here is how chemical compounds are transformed as a biogeochemical cycle and how different microorganisms are involved in specific transformation processes represented by KEGG module M numbers. They include: nitrogen fixation of converting atmospheric nitrogen to ammonia by diazotrophs, such as Rhizobium and Klebsiella, nitrification or oxidation of ammonia to nitrite and nitrate by denitrifying bacteria, such as Nitrosospira, denitrification or reduction of nitrate ultimately to molecular nitrogen by denitrifying bacteria, such as Pseudomonas, dissimilatory nitrate reduction from nitrate to ammonia by many bacteria including Enterobacteria, and annamox or anaerobic ammonium oxidation for conversion of nitrite and ammonium ion directly to molecular nitrogen by certain Planctomycetota. In the nitrogen cycle, eukaryotes are involved only in the energy-consuming assimilatory nitrate reduction. More details of organism groups responsible for each transformation step can be viewed from Taxonomy mapping.

Reactions:
Nitrate => Nitrite. Nitrite + Acceptor + H2O <=> Nitrate + Reduced acceptor (R00798, EC 1.7.99.-). Catalysed by nitrate reductase / nitrite oxidoreductase, beta subunit: narH (QP973_005285).
Nitrate => Nitrite. Nitrate + Hydroquinone <=> Nitrite + Quinone + H2O (R09497, EC 1.7.5.1). Catalysed by nitrate reductase / nitrite oxidoreductase, beta subunit: narH.
